One subsystem of Hyphomicrobium-nitrativorans (paromita98/RECONSTRUCTION-OF-GENOME-SCALE-METABOLIC-MODEL), a genome-scale metabolic model of Hyphomicrobium nitrativorans: 3 reactions and 3 genes.

1. 3-oxoadipate:NAD+ oxidoreductase, EC 1.3.1.32
   H+ + NADH + Maleylacetate => NAD + 3-Oxoadipate  (cytosol)
   Genes: NC_022997_1_1481145_1479736 or NC_022997_1_2173845_2172439 or NC_022997_1_2652127_2653641

2. 3-oxoadipate:NADP+ oxidoreductase, EC 1.3.1.32
   H+ + NADPH + Maleylacetate => NADP + 3-Oxoadipate  (cytosol)
   Genes: NC_022997_1_1481145_1479736 or NC_022997_1_2173845_2172439 or NC_022997_1_2652127_2653641

3. maleylacetate reductase, EC 1.3.1.32
   H+ + NADH + 5-Methylmaleylacetate => NAD + 2-Methyl-3-oxoadipate  (cytosol)
   Genes: NC_022997_1_1481145_1479736 or NC_022997_1_2173845_2172439 or NC_022997_1_2652127_2653641

Subsystem: 4-aminophenol degradation